Phenylalanine metabolism in an organism or community that the file does not name
Subsystem of P3_G9 (Mvgnu/glyclact), a genome-scale metabolic model of an organism or community that the file does not name. It holds 3 reactions and 2 genes.
The model file names no subsystems; reactions are grouped by the subsystem or pathway that their identifiers have in BiGG, VMH, KEGG or MetaCyc, so a group may be only a fragment of its pathway.

1. L-Phenylalanine carboxy-lyase, EC 4.1.1.28, 4.1.1.53
   H+ + L-Phenylalanine -> CO2 + Phenethylamine  (cytosol)

2. Phenethylamine oxidase, EC 1.4.3.21, 1.4.3.22, 1.4.3.4, 1.4.3.6
   H2O + O2 + Phenethylamine -> Hydrogen peroxide + Ammonium + Phenylacetaldehyde  (cytosol)
   Genes: FAFGDGMC_05557

3. Phenylpyruvate:oxygen oxidoreductase (hydroxylating,decarboxylating), EC 1.13.11.27
   O2 + Phenylpyruvate -> 2-Hydroxyphenylacetate + CO2  (cytosol)
   Genes: FAFGDGMC_01726